A KEGG organism pathway
Organism: Paenibacillus mucilaginosus KNP414 (Prokaryotes > Bacteria > Bacilli > Paenibacillus) (part 1 of 9)
Derived from the reference map by orthology, which does not show that the pathway is active here.

[Reaction sequence 1]
1) Acetyl-[acyl-carrier protein] + Malonyl-[acyl-carrier protein] <=> Acetoacetyl-[acp]. Acetyl-[acyl-carrier protein] + Malonyl-[acyl-carrier protein] <=> Acetoacetyl-[acp] + CO2 + Acyl-carrier protein (R04355, EC 2.3.1.179). Catalysed by 3-oxoacyl-[acyl-carrier-protein] synthase II: KNP414_04477, KNP414_04478, KNP414_05157, fabF (KNP414_05857).
2) Acetoacetyl-[acp] <=> (3R)-3-Hydroxybutanoyl-[acyl-carrier protein]. (3R)-3-Hydroxybutanoyl-[acyl-carrier protein] + NADP+ <=> Acetoacetyl-[acp] + NADPH + H+ (R04533, EC 1.1.1.100). Catalysed by 3-oxoacyl-[acyl-carrier protein] reductase: KNP414_01089, KNP414_01358, KNP414_01928, KNP414_03407, KNP414_03731, KNP414_04480, KNP414_04654, KNP414_04772, KNP414_05301, KNP414_05748, fabG (KNP414_05859), KNP414_06264, KNP414_06812.
3) (3R)-3-Hydroxybutanoyl-[acyl-carrier protein] <=> But-2-enoyl-[acyl-carrier protein]. (3R)-3-Hydroxybutanoyl-[acyl-carrier protein] <=> But-2-enoyl-[acyl-carrier protein] + H2O (R04428, EC 4.2.1.59). Catalysed by 3-hydroxyacyl-[acyl-carrier-protein] dehydratase: fabZ (KNP414_00080), KNP414_04491.
4) But-2-enoyl-[acyl-carrier protein] <=> Butyryl-[acp]. Butyryl-[acp] + NAD+ <=> But-2-enoyl-[acyl-carrier protein] + NADH + H+ (R04429, EC 1.3.1.9). Catalysed by enoyl-[acyl-carrier protein] reductase I: fabI (KNP414_00551). Alternatively: Butyryl-[acp] + NADP+ <=> But-2-enoyl-[acyl-carrier protein] + NADPH + H+ (R04430, EC 1.3.1.10). Catalysed by enoyl-[acyl-carrier protein] reductase I: fabI.
5) Butyryl-[acp] + Malonyl-[acyl-carrier protein] <=> 3-Oxohexanoyl-[acp]. Butyryl-[acp] + Malonyl-[acyl-carrier protein] <=> 3-Oxohexanoyl-[acp] + CO2 + Acyl-carrier protein (R04952, EC 2.3.1.179). Catalysed by 3-oxoacyl-[acyl-carrier-protein] synthase II: KNP414_04477, KNP414_04478, KNP414_05157, fabF.
6) 3-Oxohexanoyl-[acp] <=> (3R)-3-Hydroxyhexanoyl-[acyl-carrier protein]. (3R)-3-Hydroxyhexanoyl-[acyl-carrier protein] + NADP+ <=> 3-Oxohexanoyl-[acp] + NADPH + H+ (R04953, EC 1.1.1.100). Catalysed by 3-oxoacyl-[acyl-carrier protein] reductase: KNP414_01089, KNP414_01358, KNP414_01928, KNP414_03407, KNP414_03731, KNP414_04480, KNP414_04654, KNP414_04772, KNP414_05301, KNP414_05748, fabG, KNP414_06264, KNP414_06812.
7) (3R)-3-Hydroxyhexanoyl-[acyl-carrier protein] <=> trans-Hex-2-enoyl-[acp]. (3R)-3-Hydroxyhexanoyl-[acyl-carrier protein] <=> trans-Hex-2-enoyl-[acp] + H2O (R04954, EC 4.2.1.59). Catalysed by 3-hydroxyacyl-[acyl-carrier-protein] dehydratase: fabZ, KNP414_04491.
8) trans-Hex-2-enoyl-[acp] <=> Hexanoyl-[acp]. Hexanoyl-[acp] + NAD+ <=> trans-Hex-2-enoyl-[acp] + NADH + H+ (R04955, EC 1.3.1.9). Catalysed by enoyl-[acyl-carrier protein] reductase I: fabI. Alternatively: Hexanoyl-[acp] + NADP+ <=> trans-Hex-2-enoyl-[acp] + NADPH + H+ (R04956, EC 1.3.1.10). Catalysed by enoyl-[acyl-carrier protein] reductase I: fabI.
9) Hexanoyl-[acp] + Malonyl-[acyl-carrier protein] <=> 3-Oxooctanoyl-[acp]. Hexanoyl-[acp] + Malonyl-[acyl-carrier protein] <=> 3-Oxooctanoyl-[acp] + CO2 + Acyl-carrier protein (R04957, EC 2.3.1.179). Catalysed by 3-oxoacyl-[acyl-carrier-protein] synthase II: KNP414_04477, KNP414_04478, KNP414_05157, fabF.
10) 3-Oxooctanoyl-[acp] <=> (3R)-3-Hydroxyoctanoyl-[acyl-carrier protein]. (3R)-3-Hydroxyoctanoyl-[acyl-carrier protein] + NADP+ <=> 3-Oxooctanoyl-[acp] + NADPH + H+ (R04536, EC 1.1.1.100). Catalysed by 3-oxoacyl-[acyl-carrier protein] reductase: KNP414_01089, KNP414_01358, KNP414_01928, KNP414_03407, KNP414_03731, KNP414_04480, KNP414_04654, KNP414_04772, KNP414_05301, KNP414_05748, fabG, KNP414_06264, KNP414_06812.
11) (3R)-3-Hydroxyoctanoyl-[acyl-carrier protein] <=> trans-Oct-2-enoyl-[acp]. (3R)-3-Hydroxyoctanoyl-[acyl-carrier protein] <=> trans-Oct-2-enoyl-[acp] + H2O (R04537, EC 4.2.1.59). Catalysed by 3-hydroxyacyl-[acyl-carrier-protein] dehydratase: fabZ, KNP414_04491.
12) trans-Oct-2-enoyl-[acp] <=> Octanoyl-[acp]. Octanoyl-[acp] + NAD+ <=> trans-Oct-2-enoyl-[acp] + NADH + H+ (R04958, EC 1.3.1.9). Catalysed by enoyl-[acyl-carrier protein] reductase I: fabI. Alternatively: Octanoyl-[acp] + NADP+ <=> trans-Oct-2-enoyl-[acp] + NADPH + H+ (R04959, EC 1.3.1.10). Catalysed by enoyl-[acyl-carrier protein] reductase I: fabI.
13) Octanoyl-[acp] + Malonyl-[acyl-carrier protein] <=> 3-Oxodecanoyl-[acp]. Octanoyl-[acp] + Malonyl-[acyl-carrier protein] <=> 3-Oxodecanoyl-[acp] + CO2 + Acyl-carrier protein (R04960, EC 2.3.1.179). Catalysed by 3-oxoacyl-[acyl-carrier-protein] synthase II: KNP414_04477, KNP414_04478, KNP414_05157, fabF.
14) 3-Oxodecanoyl-[acp] <=> (3R)-3-Hydroxydecanoyl-[acyl-carrier protein]. (3R)-3-Hydroxydecanoyl-[acyl-carrier protein] + NADP+ <=> 3-Oxodecanoyl-[acp] + NADPH (R04534, EC 1.1.1.100). Catalysed by 3-oxoacyl-[acyl-carrier protein] reductase: KNP414_01089, KNP414_01358, KNP414_01928, KNP414_03407, KNP414_03731, KNP414_04480, KNP414_04654, KNP414_04772, KNP414_05301, KNP414_05748, fabG, KNP414_06264, KNP414_06812.
15) (3R)-3-Hydroxydecanoyl-[acyl-carrier protein] <=> trans-Dec-2-enoyl-[acp]. (3R)-3-Hydroxydecanoyl-[acyl-carrier protein] <=> trans-Dec-2-enoyl-[acp] + H2O (R04535, EC 4.2.1.59). Catalysed by 3-hydroxyacyl-[acyl-carrier-protein] dehydratase: fabZ, KNP414_04491.
16) trans-Dec-2-enoyl-[acp] <=> Decanoyl-[acp]. Decanoyl-[acp] + NAD+ <=> trans-Dec-2-enoyl-[acp] + NADH + H+ (R04961, EC 1.3.1.9). Catalysed by enoyl-[acyl-carrier protein] reductase I: fabI. Alternatively: Decanoyl-[acp] + NADP+ <=> trans-Dec-2-enoyl-[acp] + NADPH + H+ (R04962, EC 1.3.1.10). Catalysed by enoyl-[acyl-carrier protein] reductase I: fabI.
17) Decanoyl-[acp] + Malonyl-[acyl-carrier protein] <=> 3-Oxododecanoyl-[acp]. Decanoyl-[acp] + Malonyl-[acyl-carrier protein] <=> 3-Oxododecanoyl-[acp] + CO2 + Acyl-carrier protein (R04963, EC 2.3.1.179). Catalysed by 3-oxoacyl-[acyl-carrier-protein] synthase II: KNP414_04477, KNP414_04478, KNP414_05157, fabF.
18) 3-Oxododecanoyl-[acp] <=> (3R)-3-Hydroxydodecanoyl-[acyl-carrier protein]. (3R)-3-Hydroxydodecanoyl-[acyl-carrier protein] + NADP+ <=> 3-Oxododecanoyl-[acp] + NADPH + H+ (R04964, EC 1.1.1.100). Catalysed by 3-oxoacyl-[acyl-carrier protein] reductase: KNP414_01089, KNP414_01358, KNP414_01928, KNP414_03407, KNP414_03731, KNP414_04480, KNP414_04654, KNP414_04772, KNP414_05301, KNP414_05748, fabG, KNP414_06264, KNP414_06812.
19) (3R)-3-Hydroxydodecanoyl-[acyl-carrier protein] <=> trans-Dodec-2-enoyl-[acp]. (3R)-3-Hydroxydodecanoyl-[acyl-carrier protein] <=> trans-Dodec-2-enoyl-[acp] + H2O (R04965, EC 4.2.1.59). Catalysed by 3-hydroxyacyl-[acyl-carrier-protein] dehydratase: fabZ, KNP414_04491.
20) trans-Dodec-2-enoyl-[acp] <=> Dodecanoyl-[acyl-carrier protein]. Dodecanoyl-[acyl-carrier protein] + NAD+ <=> trans-Dodec-2-enoyl-[acp] + NADH + H+ (R04724, EC 1.3.1.9). Catalysed by enoyl-[acyl-carrier protein] reductase I: fabI. Alternatively: Dodecanoyl-[acyl-carrier protein] + NADP+ <=> trans-Dodec-2-enoyl-[acp] + NADPH + H+ (R04725, EC 1.3.1.10). Catalysed by enoyl-[acyl-carrier protein] reductase I: fabI.
21) Dodecanoyl-[acyl-carrier protein] + Malonyl-[acyl-carrier protein] <=> 3-Oxotetradecanoyl-[acp]. Dodecanoyl-[acyl-carrier protein] + Malonyl-[acyl-carrier protein] <=> 3-Oxotetradecanoyl-[acp] + CO2 + Acyl-carrier protein (R04726, EC 2.3.1.179). Catalysed by 3-oxoacyl-[acyl-carrier-protein] synthase II: KNP414_04477, KNP414_04478, KNP414_05157, fabF.
22) 3-Oxotetradecanoyl-[acp] <=> (3R)-3-Hydroxytetradecanoyl-[acyl-carrier protein]. (3R)-3-Hydroxytetradecanoyl-[acyl-carrier protein] + NADP+ <=> 3-Oxotetradecanoyl-[acp] + NADPH + H+ (R04566, EC 1.1.1.100). Catalysed by 3-oxoacyl-[acyl-carrier protein] reductase: KNP414_01089, KNP414_01358, KNP414_01928, KNP414_03407, KNP414_03731, KNP414_04480, KNP414_04654, KNP414_04772, KNP414_05301, KNP414_05748, fabG, KNP414_06264, KNP414_06812.
23) (3R)-3-Hydroxytetradecanoyl-[acyl-carrier protein] <=> trans-Tetradec-2-enoyl-[acp]. (3R)-3-Hydroxytetradecanoyl-[acyl-carrier protein] <=> trans-Tetradec-2-enoyl-[acp] + H2O (R04568, EC 4.2.1.59). Catalysed by 3-hydroxyacyl-[acyl-carrier-protein] dehydratase: fabZ, KNP414_04491.
24) trans-Tetradec-2-enoyl-[acp] <=> Tetradecanoyl-[acp]. Tetradecanoyl-[acp] + NAD+ <=> trans-Tetradec-2-enoyl-[acp] + NADH + H+ (R04966, EC 1.3.1.9). Catalysed by enoyl-[acyl-carrier protein] reductase I: fabI. Alternatively: Tetradecanoyl-[acp] + NADP+ <=> trans-Tetradec-2-enoyl-[acp] + NADPH + H+ (R04967, EC 1.3.1.10). Catalysed by enoyl-[acyl-carrier protein] reductase I: fabI.
25) Tetradecanoyl-[acp] + Malonyl-[acyl-carrier protein] <=> 3-Oxohexadecanoyl-[acp]. Tetradecanoyl-[acp] + Malonyl-[acyl-carrier protein] <=> 3-Oxohexadecanoyl-[acp] + CO2 + Acyl-carrier protein (R04968, EC 2.3.1.179). Catalysed by 3-oxoacyl-[acyl-carrier-protein] synthase II: KNP414_04477, KNP414_04478, KNP414_05157, fabF.
26) 3-Oxohexadecanoyl-[acp] <=> (3R)-3-Hydroxypalmitoyl-[acyl-carrier protein]. (3R)-3-Hydroxypalmitoyl-[acyl-carrier protein] + NADP+ <=> 3-Oxohexadecanoyl-[acp] + NADPH + H+ (R04543, EC 1.1.1.100). Catalysed by 3-oxoacyl-[acyl-carrier protein] reductase: KNP414_01089, KNP414_01358, KNP414_01928, KNP414_03407, KNP414_03731, KNP414_04480, KNP414_04654, KNP414_04772, KNP414_05301, KNP414_05748, fabG, KNP414_06264, KNP414_06812.
27) (3R)-3-Hydroxypalmitoyl-[acyl-carrier protein] <=> trans-Hexadec-2-enoyl-[acp]. (3R)-3-Hydroxypalmitoyl-[acyl-carrier protein] <=> trans-Hexadec-2-enoyl-[acp] + H2O (R04544, EC 4.2.1.59). Catalysed by 3-hydroxyacyl-[acyl-carrier-protein] dehydratase: fabZ, KNP414_04491.
28) trans-Hexadec-2-enoyl-[acp] <=> Hexadecanoyl-[acp]. Hexadecanoyl-[acp] + NAD+ <=> trans-Hexadec-2-enoyl-[acp] + NADH + H+ (R04969, EC 1.3.1.9). Catalysed by enoyl-[acyl-carrier protein] reductase I: fabI. Alternatively: Hexadecanoyl-[acp] + NADP+ <=> trans-Hexadec-2-enoyl-[acp] + NADPH + H+ (R04970, EC 1.3.1.10). Catalysed by enoyl-[acyl-carrier protein] reductase I: fabI.

[Reaction sequence 2 (genes listed for only part of it)]
1) Acetyl-CoA + Oxaloacetate <=> Citrate. Citrate + CoA <=> Acetyl-CoA + H2O + Oxaloacetate (R00351, EC 2.3.3.1, 2.3.3.5). Catalysed by citrate synthase: citZ (KNP414_01280), citA (KNP414_05968).
2) Citrate <=> Isocitrate. Citrate <=> cis-Aconitate + H2O (R01325, EC 4.2.1.3). Catalysed by aconitate hydratase: acn (KNP414_00546). Then: Isocitrate <=> cis-Aconitate + H2O (R01900, EC 4.2.1.3). Catalysed by aconitate hydratase: acn. Alternatively: Citrate <=> Isocitrate (R01324, EC 4.2.1.3). Catalysed by aconitate hydratase: acn.
3) Isocitrate <=> 2-Oxoglutarate. Isocitrate + NADP+ <=> Oxalosuccinate + NADPH + H+ (R01899, EC 1.1.1.42). Catalysed by isocitrate dehydrogenase: icd (KNP414_01281). Then: Oxalosuccinate <=> 2-Oxoglutarate + CO2 (R00268, EC 1.1.1.42). Catalysed by isocitrate dehydrogenase: icd. Alternatively: Isocitrate + NADP+ <=> 2-Oxoglutarate + CO2 + NADPH + H+ (R00267, EC 1.1.1.42). Catalysed by isocitrate dehydrogenase: icd.
4) 2-Oxoglutarate + Enzyme N6-(lipoyl)lysine => [Dihydrolipoyllysine-residue succinyltransferase] S-succinyldihydrolipoyllysine. Reaction R00621 then R03316 or R01700. No gene is listed for this step.
5) [Dihydrolipoyllysine-residue succinyltransferase] S-succinyldihydrolipoyllysine => Succinyl-CoA + Enzyme N6-(dihydrolipoyl)lysine. Reaction R02570. No gene is listed for this step.
6) Enzyme N6-(dihydrolipoyl)lysine <=> Enzyme N6-(lipoyl)lysine. Enzyme N6-(dihydrolipoyl)lysine + NAD+ <=> Enzyme N6-(lipoyl)lysine + NADH + H+ (R07618, EC 1.8.1.4). Catalysed by dihydrolipoyl dehydrogenase: bfmBC (KNP414_02693), pdhD (KNP414_06346).
* Alternative to steps 4-5: 2-Oxoglutarate <=> Succinyl-CoA. 2 Reduced ferredoxin + Succinyl-CoA + CO2 + 2 H+ <=> 2 Oxidized ferredoxin + 2-Oxoglutarate + CoA (R01197, EC 1.2.7.11, 1.2.7.3). Catalysed by 2-oxoglutarate/2-oxoacid ferredoxin oxidoreductase subunit alpha: KNP414_05731; 2-oxoglutarate/2-oxoacid ferredoxin oxidoreductase subunit beta: KNP414_05730.
7) Succinyl-CoA <=> Succinate. ATP + Succinate + CoA <=> ADP + Orthophosphate + Succinyl-CoA (R00405, EC 6.2.1.5). Catalysed by succinyl-CoA synthetase alpha subunit: sucD (KNP414_05830); succinyl-CoA synthetase beta subunit: sucC (KNP414_05831).
8) Succinate <=> Fumarate. Quinone + Succinate <=> Hydroquinone + Fumarate (R02164, EC 1.3.5.1). Catalysed by succinate dehydrogenase flavoprotein subunit: sdhA (KNP414_03758); succinate dehydrogenase iron-sulfur subunit: sdhB (KNP414_03759); succinate dehydrogenase cytochrome b subunit: KNP414_03757.
9) Fumarate <=> (S)-Malate. (S)-Malate <=> Fumarate + H2O (R01082, EC 4.2.1.2). Catalysed by fumarate hydratase, class I: fumA (KNP414_01287); fumarate hydratase, class II: fumC (KNP414_03033).
10) (S)-Malate <=> Oxaloacetate. (S)-Malate + NAD+ <=> Oxaloacetate + NADH + H+ (R00342, EC 1.1.1.37). Catalysed by malate dehydrogenase: mdh (KNP414_01283). Alternatively: (S)-Malate + Quinone <=> Oxaloacetate + Hydroquinone (R00361, EC 1.1.5.4). Catalysed by malate dehydrogenase (quinone): mqo (KNP414_02100).

[Reaction sequence 3 (genes listed for only part of it)]
1) GTP <=> Formamidopyrimidine nucleoside triphosphate. GTP + H2O <=> Formamidopyrimidine nucleoside triphosphate (R00428, EC 3.5.4.16). Catalysed by GTP cyclohydrolase IA: folE (KNP414_00541).
2) Formamidopyrimidine nucleoside triphosphate <=> 2,5-Diaminopyrimidine nucleoside triphosphate. Formamidopyrimidine nucleoside triphosphate + H2O <=> 2,5-Diaminopyrimidine nucleoside triphosphate + Formate (R05046, EC 3.5.4.16). Catalysed by GTP cyclohydrolase IA: folE.
3) 2,5-Diaminopyrimidine nucleoside triphosphate <=> 2,5-Diamino-6-(5'-triphosphoryl-3',4'-trihydroxy-2'-oxopentyl)-amino-4-oxopyrimidine (R05048, EC 3.5.4.16). Catalysed by GTP cyclohydrolase IA: folE.
4) 2,5-Diamino-6-(5'-triphosphoryl-3',4'-trihydroxy-2'-oxopentyl)-amino-4-oxopyrimidine <=> 7,8-Dihydroneopterin 3'-triphosphate. 7,8-Dihydroneopterin 3'-triphosphate + H2O <=> 2,5-Diamino-6-(5'-triphosphoryl-3',4'-trihydroxy-2'-oxopentyl)-amino-4-oxopyrimidine (R04639, EC 3.5.4.16). Catalysed by GTP cyclohydrolase IA: folE.
5) 7,8-Dihydroneopterin 3'-triphosphate <=> Dihydroneopterin phosphate. Reaction R04638. No gene is listed for this step.
6) Dihydroneopterin phosphate <=> 7,8-Dihydroneopterin. Reaction R04621. No gene is listed for this step.
* Alternative to steps 5-6: 7,8-Dihydroneopterin 3'-triphosphate <=> 7,8-Dihydroneopterin. 7,8-Dihydroneopterin 3'-triphosphate + 3 H2O <=> 7,8-Dihydroneopterin + 3 Orthophosphate (R04620, EC 3.1.3.1). Catalysed by alkaline phosphatase: KNP414_05672; alkaline phosphatase D: phoD (KNP414_00835).
7) 7,8-Dihydroneopterin <=> 6-(Hydroxymethyl)-7,8-dihydropterin. 7,8-Dihydroneopterin <=> Glycolaldehyde + 6-(Hydroxymethyl)-7,8-dihydropterin (R03504, EC 4.1.2.25). Catalysed by 7,8-dihydroneopterin aldolase/epimerase/oxygenase: folB (KNP414_07565).
8) 6-(Hydroxymethyl)-7,8-dihydropterin <=> 6-Hydroxymethyl-7,8-dihydropterin diphosphate. ATP + 6-(Hydroxymethyl)-7,8-dihydropterin <=> AMP + 6-Hydroxymethyl-7,8-dihydropterin diphosphate (R03503, EC 2.7.6.3). Catalysed by 2-amino-4-hydroxy-6-hydroxymethyldihydropteridine diphosphokinase: KNP414_07564.
9) From the product of step 7: 6-(Hydroxymethyl)-7,8-dihydropterin <=> Dihydropteroate. 6-(Hydroxymethyl)-7,8-dihydropterin + 4-Aminobenzoate <=> Dihydropteroate + H2O (R03066, EC 2.5.1.15). Catalysed by dihydropteroate synthase: KNP414_07566.
10) From the product of step 8: 6-Hydroxymethyl-7,8-dihydropterin diphosphate <=> Dihydropteroate. 6-Hydroxymethyl-7,8-dihydropterin diphosphate + 4-Aminobenzoate <=> Diphosphate + Dihydropteroate (R03067, EC 2.5.1.15). Catalysed by dihydropteroate synthase: KNP414_07566.
11) Dihydropteroate <=> Dihydrofolate. ATP + Dihydropteroate + L-Glutamate <=> ADP + Orthophosphate + Dihydrofolate (R02237, EC 6.3.2.12, 6.3.2.17). Catalysed by dihydrofolate synthase / folylpolyglutamate synthase: KNP414_06456.
12) Dihydrofolate <=> Tetrahydrofolate. Tetrahydrofolate + NAD+ <=> Dihydrofolate + NADH + H+ (R00936, EC 1.5.1.3). Catalysed by dihydrofolate reductase: KNP414_00957. Alternatively: Tetrahydrofolate + NADP+ <=> Dihydrofolate + NADPH + H+ (R00939, EC 1.5.1.3). Catalysed by dihydrofolate reductase: KNP414_00957.

[Reaction sequence 4]
1) beta-D-Glucose 6-phosphate <=> D-Glucono-1,5-lactone 6-phosphate. beta-D-Glucose 6-phosphate + NADP+ <=> D-Glucono-1,5-lactone 6-phosphate + NADPH + H+ (R02736, EC 1.1.1.363, 1.1.1.49). Catalysed by glucose-6-phosphate 1-dehydrogenase: KNP414_03551. Alternatively: beta-D-Glucose 6-phosphate + NAD+ <=> D-Glucono-1,5-lactone 6-phosphate + NADH + H+ (R10907, EC 1.1.1.363). Catalysed by glucose-6-phosphate 1-dehydrogenase: KNP414_03551.
2) D-Glucono-1,5-lactone 6-phosphate <=> 6-Phospho-D-gluconate. D-Glucono-1,5-lactone 6-phosphate + H2O <=> 6-Phospho-D-gluconate (R02035, EC 3.1.1.31). Catalysed by 6-phosphogluconolactonase: KNP414_00593, KNP414_07173.
3) 6-Phospho-D-gluconate <=> D-Ribulose 5-phosphate. 6-Phospho-D-gluconate + NADP+ <=> D-Ribulose 5-phosphate + CO2 + NADPH + H+ (R01528, EC 1.1.1.44). Catalysed by 6-phosphogluconate dehydrogenase: yqeC (KNP414_00814), yqjI (KNP414_03932). Alternatively: 6-Phospho-D-gluconate + NAD+ <=> D-Ribulose 5-phosphate + CO2 + NADH + H+ (R10221, EC 1.1.1.343). Catalysed by 6-phosphogluconate dehydrogenase: yqeC, yqjI.
4) D-Ribulose 5-phosphate <=> D-Xylulose 5-phosphate (R01529, EC 5.1.3.1). Catalysed by ribulose-phosphate 3-epimerase: rpe (KNP414_05900).
5) From the product of step 3: D-Ribulose 5-phosphate <=> D-Ribose 5-phosphate. D-Ribose 5-phosphate <=> D-Ribulose 5-phosphate (R01056, EC 5.3.1.6). Catalysed by ribose 5-phosphate isomerase A: KNP414_05991; ribose 5-phosphate isomerase B: ywlF (KNP414_00041).
6) D-Ribose 5-phosphate + D-Xylulose 5-phosphate <=> Sedoheptulose 7-phosphate + D-Glyceraldehyde 3-phosphate. Sedoheptulose 7-phosphate + D-Glyceraldehyde 3-phosphate <=> D-Ribose 5-phosphate + D-Xylulose 5-phosphate (R01641, EC 2.2.1.1). Catalysed by transketolase: tkt (KNP414_00663), KNP414_03120, KNP414_03121, KNP414_04778, KNP414_04779, KNP414_04933, KNP414_04934, tkt2 (KNP414_06049).
7) Sedoheptulose 7-phosphate + D-Glyceraldehyde 3-phosphate <=> D-Erythrose 4-phosphate + D-Fructose 6-phosphate (R08575, EC 2.2.1.2). Catalysed by transaldolase: tal (KNP414_01610), tal2 (KNP414_06048).
8) D-Erythrose 4-phosphate + D-Xylulose 5-phosphate <=> D-Fructose 6-phosphate + D-Glyceraldehyde 3-phosphate. D-Fructose 6-phosphate + D-Glyceraldehyde 3-phosphate <=> D-Erythrose 4-phosphate + D-Xylulose 5-phosphate (R01067, EC 2.2.1.1). Catalysed by transketolase: tkt, KNP414_03120, KNP414_03121, KNP414_04778, KNP414_04779, KNP414_04933, KNP414_04934, tkt2.
9) D-Fructose 6-phosphate <=> alpha-D-Glucose 6-phosphate. alpha-D-Glucose 6-phosphate <=> D-Fructose 6-phosphate (R13199, EC 5.3.1.9). Catalysed by glucose-6-phosphate isomerase: pgi (KNP414_00666).
10) alpha-D-Glucose 6-phosphate <=> beta-D-Glucose 6-phosphate (R02739, EC 5.3.1.9). Catalysed by glucose-6-phosphate isomerase: pgi.

[Reaction sequence 5]
1) Pyruvate <=> (S)-2-Acetolactate. (S)-2-Acetolactate + CO2 <=> 2 Pyruvate (R00226, EC 2.2.1.6). Catalysed by acetolactate synthase I/II/III large subunit: ilvB (KNP414_00738), KNP414_02460, KNP414_02463, ilvB2 (KNP414_03610); acetolactate synthase I/III small subunit: ilvH (KNP414_00739), KNP414_03611.
2) (S)-2-Acetolactate <=> 3-Hydroxy-3-methyl-2-oxobutanoic acid (R05071, EC 1.1.1.86). Catalysed by ketol-acid reductoisomerase: ilvC (KNP414_00740).
3) 3-Hydroxy-3-methyl-2-oxobutanoic acid => (R)-2,3-Dihydroxy-3-methylbutanoate. (R)-2,3-Dihydroxy-3-methylbutanoate + NADP+ <=> 3-Hydroxy-3-methyl-2-oxobutanoic acid + NADPH + H+ (R04440, EC 1.1.1.86). Catalysed by ketol-acid reductoisomerase: ilvC.
* Alternative to steps 2-3: (S)-2-Acetolactate => (R)-2,3-Dihydroxy-3-methylbutanoate. (R)-2,3-Dihydroxy-3-methylbutanoate + NADP+ <=> (S)-2-Acetolactate + NADPH + H+ (R04439, EC 1.1.1.86). Catalysed by ketol-acid reductoisomerase: ilvC.
4) (R)-2,3-Dihydroxy-3-methylbutanoate <=> 3-Methyl-2-oxobutanoic acid. (R)-2,3-Dihydroxy-3-methylbutanoate <=> 3-Methyl-2-oxobutanoic acid + H2O (R04441, EC 4.2.1.9). Catalysed by dihydroxy-acid dehydratase: ilvD (KNP414_06774).
5) 3-Methyl-2-oxobutanoic acid <=> L-Valine. L-Valine + 2-Oxoglutarate <=> 3-Methyl-2-oxobutanoic acid + L-Glutamate (R01214, EC 2.6.1.42). Catalysed by branched-chain amino acid aminotransferase: ilvK (KNP414_02496).
6) New starting compound: 2-Oxobutanoate <=> (S)-2-Aceto-2-hydroxybutanoate. Pyruvate + 2-Oxobutanoate <=> (S)-2-Aceto-2-hydroxybutanoate + CO2 (R08648, EC 2.2.1.6). Catalysed by acetolactate synthase I/II/III large subunit: ilvB, KNP414_02460, KNP414_02463, ilvB2; acetolactate synthase I/III small subunit: ilvH, KNP414_03611.
7) (S)-2-Aceto-2-hydroxybutanoate <=> (R)-3-Hydroxy-3-methyl-2-oxopentanoate (R05069, EC 1.1.1.86). Catalysed by ketol-acid reductoisomerase: ilvC.
8) (R)-3-Hydroxy-3-methyl-2-oxopentanoate => (R)-2,3-Dihydroxy-3-methylpentanoate. (R)-2,3-Dihydroxy-3-methylpentanoate + NADP+ <=> (R)-3-Hydroxy-3-methyl-2-oxopentanoate + NADPH + H+ (R05068, EC 1.1.1.86). Catalysed by ketol-acid reductoisomerase: ilvC.
9) (R)-2,3-Dihydroxy-3-methylpentanoate <=> (S)-3-Methyl-2-oxopentanoic acid. (R)-2,3-Dihydroxy-3-methylpentanoate <=> (S)-3-Methyl-2-oxopentanoic acid + H2O (R05070, EC 4.2.1.9). Catalysed by dihydroxy-acid dehydratase: ilvD.
10) (S)-3-Methyl-2-oxopentanoic acid <=> L-Isoleucine. L-Isoleucine + 2-Oxoglutarate <=> (S)-3-Methyl-2-oxopentanoic acid + L-Glutamate (R02199, EC 2.6.1.42). Catalysed by branched-chain amino acid aminotransferase: ilvK.

[Reaction sequence 6 (genes listed for only part of it)]
1) 5-Phospho-alpha-D-ribose 1-diphosphate + L-Glutamine <=> 5-Phosphoribosylamine. 5-Phosphoribosylamine + Diphosphate + L-Glutamate <=> L-Glutamine + 5-Phospho-alpha-D-ribose 1-diphosphate + H2O (R01072, EC 2.4.2.14). Catalysed by amidophosphoribosyltransferase: purF (KNP414_07322).
2) 5-Phosphoribosylamine <=> 5'-Phosphoribosylglycinamide. ATP + 5-Phosphoribosylamine + Glycine <=> ADP + Orthophosphate + 5'-Phosphoribosylglycinamide (R04144, EC 6.3.4.13). Catalysed by phosphoribosylamine---glycine ligase: purD (KNP414_07317).
3) 5'-Phosphoribosylglycinamide <=> 5'-Phosphoribosyl-N-formylglycinamide. 10-Formyltetrahydrofolate + 5'-Phosphoribosylglycinamide <=> Tetrahydrofolate + 5'-Phosphoribosyl-N-formylglycinamide (R04325, EC 2.1.2.2). Catalysed by phosphoribosylglycinamide formyltransferase 1: KNP414_07320. Alternatively: Formate + ATP + 5'-Phosphoribosylglycinamide <=> ADP + Orthophosphate + 5'-Phosphoribosyl-N-formylglycinamide (R06974, EC 6.3.1.21). Catalysed by phosphoribosylglycinamide formyltransferase 2: purT (KNP414_02975).
4) 5'-Phosphoribosyl-N-formylglycinamide <=> 2-(Formamido)-N1-(5'-phosphoribosyl)acetamidine. ATP + 5'-Phosphoribosyl-N-formylglycinamide + L-Glutamine + H2O <=> ADP + Orthophosphate + 2-(Formamido)-N1-(5'-phosphoribosyl)acetamidine + L-Glutamate (R04463, EC 6.3.5.3). Catalysed by phosphoribosylformylglycinamidine synthase subunit PurS: yexA (KNP414_07325); phosphoribosylformylglycinamidine synthase subunit PurQ / glutaminase: purQ (KNP414_07324); phosphoribosylformylglycinamidine synthase subunit PurL: purL (KNP414_07323).
5) 2-(Formamido)-N1-(5'-phosphoribosyl)acetamidine <=> Aminoimidazole ribotide. ATP + 2-(Formamido)-N1-(5'-phosphoribosyl)acetamidine <=> ADP + Orthophosphate + Aminoimidazole ribotide (R04208, EC 6.3.3.1). Catalysed by phosphoribosylformylglycinamidine cyclo-ligase: purM (KNP414_07321).
6) Aminoimidazole ribotide <=> 5-Carboxyamino-1-(5-phospho-D-ribosyl)imidazole. ATP + Aminoimidazole ribotide + HCO3- <=> ADP + Orthophosphate + 5-Carboxyamino-1-(5-phospho-D-ribosyl)imidazole (R07404, EC 6.3.4.18). Catalysed by 5-(carboxyamino)imidazole ribonucleotide synthase: KNP414_07328.
7) 5-Carboxyamino-1-(5-phospho-D-ribosyl)imidazole <=> 1-(5-Phospho-D-ribosyl)-5-amino-4-imidazolecarboxylate (R07405, EC 5.4.99.18). Catalysed by 5-(carboxyamino)imidazole ribonucleotide mutase: purE (KNP414_07329).
8) 1-(5-Phospho-D-ribosyl)-5-amino-4-imidazolecarboxylate <=> 1-(5'-Phosphoribosyl)-5-amino-4-(N-succinocarboxamide)-imidazole. Reaction R04591. No gene is listed for this step.
9) 1-(5'-Phosphoribosyl)-5-amino-4-(N-succinocarboxamide)-imidazole <=> 1-(5'-Phosphoribosyl)-5-amino-4-imidazolecarboxamide. 1-(5'-Phosphoribosyl)-5-amino-4-(N-succinocarboxamide)-imidazole <=> Fumarate + 1-(5'-Phosphoribosyl)-5-amino-4-imidazolecarboxamide (R04559, EC 4.3.2.2). Catalysed by adenylosuccinate lyase: purB (KNP414_07327).
10) 1-(5'-Phosphoribosyl)-5-amino-4-imidazolecarboxamide <=> 1-(5'-Phosphoribosyl)-5-formamido-4-imidazolecarboxamide. 10-Formyltetrahydrofolate + 1-(5'-Phosphoribosyl)-5-amino-4-imidazolecarboxamide <=> Tetrahydrofolate + 1-(5'-Phosphoribosyl)-5-formamido-4-imidazolecarboxamide (R04560, EC 2.1.2.3). Catalysed by phosphoribosylaminoimidazolecarboxamide formyltransferase / IMP cyclohydrolase: atiC (KNP414_07319).
11) 1-(5'-Phosphoribosyl)-5-formamido-4-imidazolecarboxamide <=> IMP. IMP + H2O <=> 1-(5'-Phosphoribosyl)-5-formamido-4-imidazolecarboxamide (R01127, EC 3.5.4.10). Catalysed by phosphoribosylaminoimidazolecarboxamide formyltransferase / IMP cyclohydrolase: atiC; IMP cyclohydrolase: KNP414_07318.

[Reaction sequence 7]
1) L-Methionine <=> S-Adenosyl-L-methionine. Orthophosphate + Diphosphate + S-Adenosyl-L-methionine <=> ATP + L-Methionine + H2O (R00177, EC 2.5.1.6). Catalysed by S-adenosylmethionine synthetase: metK (KNP414_00091).
2) S-Adenosyl-L-methionine <=> S-Adenosylmethioninamine. S-Adenosyl-L-methionine + H+ <=> S-Adenosylmethioninamine + CO2 (R00178, EC 4.1.1.50). Catalysed by S-adenosylmethionine decarboxylase: speD (KNP414_05363), speH (KNP414_06474).
3) S-Adenosylmethioninamine <=> 5'-Methylthioadenosine. S-Adenosylmethioninamine + Putrescine <=> 5'-Methylthioadenosine + Spermidine (R01920, EC 2.5.1.16). Catalysed by spermidine synthase: KNP414_02286, speE (KNP414_07659).
4) 5'-Methylthioadenosine <=> 5-Methylthio-D-ribose. 5'-Methylthioadenosine + H2O <=> Adenine + 5-Methylthio-D-ribose (R01401, EC 3.2.2.9). Catalysed by adenosylhomocysteine nucleosidase: KNP414_03913.
5) 5-Methylthio-D-ribose <=> S-Methyl-5-thio-D-ribose 1-phosphate. ATP + 5-Methylthio-D-ribose <=> ADP + S-Methyl-5-thio-D-ribose 1-phosphate (R04143, EC 2.7.1.100). Catalysed by 5-methylthioribose kinase: KNP414_01098.
* Alternative to steps 4-5: 5'-Methylthioadenosine <=> S-Methyl-5-thio-D-ribose 1-phosphate. 5'-Methylthioadenosine + Orthophosphate <=> Adenine + S-Methyl-5-thio-D-ribose 1-phosphate (R01402, EC 2.4.2.28). Catalysed by purine-nucleoside/S-methyl-5'-thioadenosine phosphorylase / adenosine deaminase: KNP414_04054.
6) S-Methyl-5-thio-D-ribose 1-phosphate <=> S-Methyl-5-thio-D-ribulose 1-phosphate (R04420, EC 5.3.1.23). Catalysed by methylthioribose-1-phosphate isomerase: mtnA1 (KNP414_01097).
7) S-Methyl-5-thio-D-ribulose 1-phosphate <=> 2,3-Diketo-5-methylthiopentyl-1-phosphate. S-Methyl-5-thio-D-ribulose 1-phosphate <=> 2,3-Diketo-5-methylthiopentyl-1-phosphate + H2O (R07392, EC 4.2.1.109). Catalysed by methylthioribulose-1-phosphate dehydratase: mtnB (KNP414_04028).
8) 2,3-Diketo-5-methylthiopentyl-1-phosphate <=> 2-Hydroxy-3-keto-5-methylthiopentenyl-1-phosphate (R07393, EC 5.3.2.5). Catalysed by 2,3-diketo-5-methylthiopentyl-1-phosphate enolase: mtnW (KNP414_04026).
9) 2-Hydroxy-3-keto-5-methylthiopentenyl-1-phosphate <=> 1,2-Dihydroxy-5-(methylthio)pent-1-en-3-one. 2-Hydroxy-3-keto-5-methylthiopentenyl-1-phosphate + H2O <=> 1,2-Dihydroxy-5-(methylthio)pent-1-en-3-one + Orthophosphate (R07394, EC 3.1.3.87). Catalysed by 2-hydroxy-3-keto-5-methylthiopentenyl-1-phosphate phosphatase: mtnX (KNP414_04027).
10) 1,2-Dihydroxy-5-(methylthio)pent-1-en-3-one <=> 4-Methylthio-2-oxobutanoic acid. 1,2-Dihydroxy-5-(methylthio)pent-1-en-3-one + Oxygen <=> 4-Methylthio-2-oxobutanoic acid + Formate (R07364, EC 1.13.11.54). Catalysed by 1,2-dihydroxy-3-keto-5-methylthiopentene dioxygenase: mtnD (KNP414_02920).
11) 4-Methylthio-2-oxobutanoic acid => L-Methionine. L-Glutamine + 4-Methylthio-2-oxobutanoic acid <=> 2-Oxoglutaramate + L-Methionine (R12507, EC 2.6.1.117). Catalysed by L-glutamine---4-(methylsulfanyl)-2-oxobutanoate aminotransferase: mtnE (KNP414_04020).

[Reaction sequence 8]
1) alpha-D-Glucose <=> alpha-D-Glucose 6-phosphate. ATP + alpha-D-Glucose <=> ADP + alpha-D-Glucose 6-phosphate (R01786, EC 2.7.1.2). Catalysed by glucokinase: KNP414_00206, KNP414_01507, KNP414_06216.
2) alpha-D-Glucose 6-phosphate <=> D-Fructose 6-phosphate. Reaction R13199 (pgi), as in step 9 of reaction sequence 4.
3) D-Fructose 6-phosphate <=> D-Fructose 1,6-bisphosphate. ATP + D-Fructose 6-phosphate <=> ADP + D-Fructose 1,6-bisphosphate (R00756, EC 2.7.1.11). Catalysed by 6-phosphofructokinase 1: pfkA (KNP414_01595).
4) D-Fructose 1,6-bisphosphate <=> Glycerone phosphate + D-Glyceraldehyde 3-phosphate (R01068, EC 4.1.2.13). Catalysed by fructose-bisphosphate aldolase, class II: fba (KNP414_06102), fbaA (KNP414_07646).
5) Glycerone phosphate <=> D-Glyceraldehyde 3-phosphate. D-Glyceraldehyde 3-phosphate <=> Glycerone phosphate (R01015, EC 5.3.1.1). Catalysed by triosephosphate isomerase (TIM): tpiA (KNP414_00219).

Name of this pathway: Metabolic pathways - Paenibacillus mucilaginosus KNP414
KEGG pathway pms01100
Class: Pathway map
